# De Novo Triacylglycerol Biosynthesis TG(24:1(15Z)/22:5(4Z,7Z,10Z,13Z,16Z)/20:2(11Z,14Z)) (PW163692)

Organism: Bos taurus
Category: Metabolic
Propagated by homology from PW038044

## Reactions among these elements
1. Dihydroxyacetone phosphate + NADH => Glycerol 3-phosphate + NAD; catalysed by Glycerol-3-phosphate dehydrogenase [NAD(+)], cytoplasmic (GPD1)
2. Nervonoyl-CoA + Glycerol 3-phosphate => Coenzyme A + LysoPA(24:1(15Z)/0:0); catalysed by Glycerol-3-phosphate acyltransferase (GNPAT)
3. LysoPA(24:1(15Z)/0:0) + Osbondoyl-CoA => Coenzyme A + PA(24:1(15Z)/22:5(4Z,7Z,10Z,13Z,16Z)); catalysed by 1-Acyl-sn-glycerol-3-phosphate acyltransferase
4. PA(24:1(15Z)/22:5(4Z,7Z,10Z,13Z,16Z)) + Water => DG(24:1(15Z)/22:5(4Z,7Z,10Z,13Z,16Z)/0:0) + Phosphate; catalysed by Phosphatidate phosphatase
5. DG(24:1(15Z)/22:5(4Z,7Z,10Z,13Z,16Z)/0:0) + Eicosadienoyl-CoA => TG(24:1(15Z)/22:5(4Z,7Z,10Z,13Z,16Z)/20:2(11Z,14Z)) + Coenzyme A; catalysed by Diacylglycerol O-acyltransferase

## Proteins
Glycerol-3-phosphate dehydrogenase [NAD(+)], cytoplasmic (GPD1, Q5EA88)

## Metabolites
Coenzyme A; DG(24:1(15Z)/22:5(4Z,7Z,10Z,13Z,16Z)/0:0); Dihydroxyacetone phosphate; Eicosadienoyl-CoA; Glycerol 3-phosphate; Hydrogen Ion; LysoPA(24:1(15Z)/0:0); NAD; NADH; Nervonoyl-CoA; Osbondoyl-CoA; PA(24:1(15Z)/22:5(4Z,7Z,10Z,13Z,16Z)); Phosphate; TG(24:1(15Z)/22:5(4Z,7Z,10Z,13Z,16Z)/20:2(11Z,14Z)); Water

## Summary
A triglyceride (TG, triacylglycerol, TAG, or triacylglyceride) is an ester derived from glycerol and three fatty acids. Triglycerides are the main constituents of body fat in humans and other animals, as well as vegetable fat. They are also present in the blood to enable the bidirectional transference of adipose fat and blood glucose from the liver, and are a major component of human skin oils. (Wikipedia) De novo biosynthesis of triglycerides is also known as the phosphatidic acid pathway, and it is mainly associated with the liver and adipose tissue. All membrane-localized enzymes are coloured dark green in the image. First, dihydroxyacetone phosphate (or glycerone phosphate) from glycolysis is used by the cytosolic enzyme glycerol-3-phosphate dehydrogenase [NAD(+)] to synthesize sn-glycerol 3-phosphate. Second, the mitochondrial outer membrane enzyme glycerol-3-phosphate acyltransferase esterifies an acyl-group to the sn-1 position of sn-glycerol 3-phosphate to form 1-acyl-sn-glycerol 3-phosphate (lysophosphatidic acid or LPA). The next three steps are localized to the endoplasmic reticulum membrane. The enzyme 1-acyl-sn-glycerol-3-phosphate acyltransferase converts LPA into phosphatidic acid (1,2-diacyl-sn-glycerol 3-phosphate) by esterifying an acyl-group to the sn-2 position of the glycerol backbone. Next, magnesium-dependent phosphatidate phosphatase catalyzes the conversion of phosphatidic acid into diacylglycerol. Last, the enzyme diacylglycerol O-acyltransferase synthesizes triacylglycerol from diacylglycerol and a fatty acyl-CoA.